L-glutamine degradation I in an organism or community that the file does not name
Subsystem of GCA_030296915.1 (dienerlab/2026_strain_course), a genome-scale metabolic model of an organism or community that the file does not name. It holds 4 reactions and 1 gene.

- H2O + L-Glutamine => NH3 + L-Glutamate in the cytosol. L-Glutamine amidohydrolase (EC 3.5.1.38, 3.5.1.2), encoded by AP028031_1_1946.
- H2O + L-Asparagine => NH3 + L-Aspartate in the cytosol. L-Asparagine amidohydrolase (EC 3.5.1.38, 3.5.1.2), encoded by AP028031_1_1946.
- L-Aspartate => NH3 + Fumarate in the cytosol. L-Aspartate ammonia-lyase (EC 3.5.1.38, 3.5.1.2), encoded by AP028031_1_1946.
- H2O + D-Glutamine => NH3 + D-Glutamate in the cytosol. D-Glutamine amidohydrolase (EC 3.5.1.38, 3.5.1.2), encoded by AP028031_1_1946.